Biosynthesis of secondary metabolites - Methylosinus sp. C49 (part 1 of 2)
KEGG pathway mecq01110
Organism: Methylosinus sp. C49 (Prokaryotes > Bacteria > Alphaproteobacteria > Methylosinus)
Derived from the reference map by orthology, which does not show that the pathway is active here.
Class: Pathway map

## Valine/isoleucine biosynthesis, pyruvate => valine / 2-oxobutanoate => isoleucine (module M00019, complete in this genome)
(1) Pyruvate <=> (S)-2-Acetolactate. (S)-2-Acetolactate + CO2 <=> 2 Pyruvate (R00226, EC 2.2.1.6). Catalysed by acetolactate synthase I/II/III large subunit: MSC49_10610; acetolactate synthase I/III small subunit: ilvH (MSC49_10620).
(2) (S)-2-Acetolactate <=> 3-Hydroxy-3-methyl-2-oxobutanoic acid (R05071, EC 1.1.1.86). Catalysed by ketol-acid reductoisomerase: ilvC (MSC49_10630).
(3) 3-Hydroxy-3-methyl-2-oxobutanoic acid <=> (R)-2,3-Dihydroxy-3-methylbutanoate. (R)-2,3-Dihydroxy-3-methylbutanoate + NADP+ <=> 3-Hydroxy-3-methyl-2-oxobutanoic acid + NADPH + H+ (R04440, EC 1.1.1.86). Catalysed by ketol-acid reductoisomerase: ilvC.
  Alternative to steps 2-3: (S)-2-Acetolactate => (R)-2,3-Dihydroxy-3-methylbutanoate. (R)-2,3-Dihydroxy-3-methylbutanoate + NADP+ <=> (S)-2-Acetolactate + NADPH + H+ (R04439, EC 1.1.1.86). Catalysed by ketol-acid reductoisomerase: ilvC.
(4) (R)-2,3-Dihydroxy-3-methylbutanoate <=> 3-Methyl-2-oxobutanoic acid. (R)-2,3-Dihydroxy-3-methylbutanoate <=> 3-Methyl-2-oxobutanoic acid + H2O (R04441, EC 4.2.1.9). Catalysed by dihydroxy-acid dehydratase: ilvD1 (MSC49_26500).
(5) 3-Methyl-2-oxobutanoic acid <=> L-Valine. L-Valine + 2-Oxoglutarate <=> 3-Methyl-2-oxobutanoic acid + L-Glutamate (R01214, EC 2.6.1.42). Catalysed by branched-chain amino acid aminotransferase: MSC49_26590, MSC49_36260.
(6) New starting compound: 2-Oxobutanoate <=> (S)-2-Aceto-2-hydroxybutanoate. Pyruvate + 2-Oxobutanoate <=> (S)-2-Aceto-2-hydroxybutanoate + CO2 (R08648, EC 2.2.1.6). Catalysed by acetolactate synthase I/II/III large subunit: MSC49_10610; acetolactate synthase I/III small subunit: ilvH.
(7) (S)-2-Aceto-2-hydroxybutanoate <=> (R)-3-Hydroxy-3-methyl-2-oxopentanoate (R05069, EC 1.1.1.86). Catalysed by ketol-acid reductoisomerase: ilvC.
(8) (R)-3-Hydroxy-3-methyl-2-oxopentanoate <=> (R)-2,3-Dihydroxy-3-methylpentanoate. (R)-2,3-Dihydroxy-3-methylpentanoate + NADP+ <=> (R)-3-Hydroxy-3-methyl-2-oxopentanoate + NADPH + H+ (R05068, EC 1.1.1.86). Catalysed by ketol-acid reductoisomerase: ilvC.
(9) (R)-2,3-Dihydroxy-3-methylpentanoate <=> (S)-3-Methyl-2-oxopentanoic acid. (R)-2,3-Dihydroxy-3-methylpentanoate <=> (S)-3-Methyl-2-oxopentanoic acid + H2O (R05070, EC 4.2.1.9). Catalysed by dihydroxy-acid dehydratase: ilvD1.
(10) (S)-3-Methyl-2-oxopentanoic acid <=> L-Isoleucine. L-Isoleucine + 2-Oxoglutarate <=> (S)-3-Methyl-2-oxopentanoic acid + L-Glutamate (R02199, EC 2.6.1.42). Catalysed by branched-chain amino acid aminotransferase: MSC49_26590, MSC49_36260.

## Histidine biosynthesis, PRPP => histidine (module M00026, complete in this genome)
(1) 5-Phospho-alpha-D-ribose 1-diphosphate <=> 1-(5-Phospho-D-ribosyl)-ATP. 1-(5-Phospho-D-ribosyl)-ATP + Diphosphate <=> ATP + 5-Phospho-alpha-D-ribose 1-diphosphate (R01071, EC 2.4.2.17). Catalysed by ATP phosphoribosyltransferase: hisG (MSC49_35550); ATP phosphoribosyltransferase regulatory subunit: hisZ (MSC49_35540).
(2) 1-(5-Phospho-D-ribosyl)-ATP <=> Phosphoribosyl-AMP. 1-(5-Phospho-D-ribosyl)-ATP + H2O <=> Phosphoribosyl-AMP + Diphosphate (R04035, EC 3.6.1.31). Catalysed by phosphoribosyl-ATP pyrophosphohydrolase: hisE (MSC49_17070).
(3) Phosphoribosyl-AMP <=> 5-(5-Phospho-D-ribosylaminoformimino)-1-(5-phosphoribosyl)-imidazole-4-carboxamide. Phosphoribosyl-AMP + H2O <=> 5-(5-Phospho-D-ribosylaminoformimino)-1-(5-phosphoribosyl)-imidazole-4-carboxamide (R04037, EC 3.5.4.19). Catalysed by phosphoribosyl-AMP cyclohydrolase: hisI (MSC49_15990).
(4) 5-(5-Phospho-D-ribosylaminoformimino)-1-(5-phosphoribosyl)-imidazole-4-carboxamide <=> N-(5'-Phospho-D-1'-ribulosylformimino)-5-amino-1-(5''-phospho-D-ribosyl)-4-imidazolecarboxamide (R04640, EC 5.3.1.16). Catalysed by phosphoribosylformimino-5-aminoimidazole carboxamide ribotide isomerase: MSC49_12040, hisA (MSC49_17050).
(5) N-(5'-Phospho-D-1'-ribulosylformimino)-5-amino-1-(5''-phospho-D-ribosyl)-4-imidazolecarboxamide <=> D-erythro-1-(Imidazol-4-yl)glycerol 3-phosphate. N-(5'-Phospho-D-1'-ribulosylformimino)-5-amino-1-(5''-phospho-D-ribosyl)-4-imidazolecarboxamide + L-Glutamine <=> D-erythro-1-(Imidazol-4-yl)glycerol 3-phosphate + 1-(5'-Phosphoribosyl)-5-amino-4-imidazolecarboxamide + L-Glutamate (R04558, EC 4.3.2.10). Catalysed by imidazole glycerol-phosphate synthase subunit HisF: hisF (MSC49_17060); imidazole glycerol-phosphate synthase subunit HisH: hisH (MSC49_17040).
(6) D-erythro-1-(Imidazol-4-yl)glycerol 3-phosphate <=> 3-(Imidazol-4-yl)-2-oxopropyl phosphate. D-erythro-1-(Imidazol-4-yl)glycerol 3-phosphate <=> 3-(Imidazol-4-yl)-2-oxopropyl phosphate + H2O (R03457, EC 4.2.1.19). Catalysed by imidazoleglycerol-phosphate dehydratase: hisB (MSC49_17020).
(7) 3-(Imidazol-4-yl)-2-oxopropyl phosphate <=> L-Histidinol phosphate. L-Histidinol phosphate + 2-Oxoglutarate <=> 3-(Imidazol-4-yl)-2-oxopropyl phosphate + L-Glutamate (R03243, EC 2.6.1.9). Catalysed by histidinol-phosphate aminotransferase: hisC (MSC49_28980).
(8) L-Histidinol phosphate <=> L-Histidinol. L-Histidinol phosphate + H2O <=> L-Histidinol + Orthophosphate (R03013, EC 3.1.3.15). Catalysed by histidinol-phosphatase: MSC49_22700.
(9) L-Histidinol <=> L-Histidinal. L-Histidinol + NAD+ <=> L-Histidinal + NADH + H+ (R03012, EC 1.1.1.23). Catalysed by histidinol dehydrogenase: hisD (MSC49_27780).
(10) L-Histidinal <=> L-Histidine. L-Histidinal + H2O + NAD+ <=> L-Histidine + NADH + H+ (R01163, EC 1.1.1.23). Catalysed by histidinol dehydrogenase: hisD.

## Shikimate pathway, phosphoenolpyruvate + erythrose-4P => chorismate (module M00022, complete in this genome)
(1) Phosphoenolpyruvate + D-Erythrose 4-phosphate <=> 2-Dehydro-3-deoxy-D-arabino-heptonate 7-phosphate. Phosphoenolpyruvate + D-Erythrose 4-phosphate + H2O <=> 2-Dehydro-3-deoxy-D-arabino-heptonate 7-phosphate + Orthophosphate (R01826, EC 2.5.1.54). Catalysed by 3-deoxy-7-phosphoheptulonate synthase: MSC49_06190, aroG (MSC49_23340).
(2) 2-Dehydro-3-deoxy-D-arabino-heptonate 7-phosphate <=> 3-Dehydroquinate. 2-Dehydro-3-deoxy-D-arabino-heptonate 7-phosphate <=> 3-Dehydroquinate + Orthophosphate (R03083, EC 4.2.3.4). Catalysed by shikimate kinase / 3-dehydroquinate synthase: MSC49_10680.
(3) 3-Dehydroquinate <=> 3-Dehydroshikimate. 3-Dehydroquinate <=> 3-Dehydroshikimate + H2O (R03084, EC 4.2.1.10). Catalysed by 3-dehydroquinate dehydratase II: aroQ (MSC49_32560).
(4) 3-Dehydroshikimate <=> Shikimate. Shikimate + NADP+ <=> 3-Dehydroshikimate + NADPH + H+ (R02413, EC 1.1.1.25). Catalysed by shikimate dehydrogenase: aroE (MSC49_21730).
(5) Shikimate <=> Shikimate 3-phosphate. ATP + Shikimate <=> ADP + Shikimate 3-phosphate (R02412, EC 2.7.1.71). Catalysed by shikimate kinase / 3-dehydroquinate synthase: MSC49_10680.
(6) Shikimate 3-phosphate <=> 5-O-(1-Carboxyvinyl)-3-phosphoshikimate. Phosphoenolpyruvate + Shikimate 3-phosphate <=> Orthophosphate + 5-O-(1-Carboxyvinyl)-3-phosphoshikimate (R03460, EC 2.5.1.19). Catalysed by 3-phosphoshikimate 1-carboxyvinyltransferase: aroA (MSC49_20830).
(7) 5-O-(1-Carboxyvinyl)-3-phosphoshikimate <=> Chorismate. 5-O-(1-Carboxyvinyl)-3-phosphoshikimate <=> Chorismate + Orthophosphate (R01714, EC 4.2.3.5). Catalysed by chorismate synthase: aroC_1 (MSC49_12930), aroC_2 (MSC49_16370).

## Tryptophan biosynthesis, chorismate => tryptophan (module M00023, complete in this genome)
(1) Chorismate <=> Anthranilate. Chorismate + Ammonia <=> Anthranilate + Pyruvate + H2O (R00985, EC 4.1.3.27). Catalysed by anthranilate synthase component I: MSC49_29810; anthranilate synthase component II: MSC49_29850. Alternatively: Chorismate + L-Glutamine <=> Anthranilate + Pyruvate + L-Glutamate (R00986, EC 4.1.3.27). Catalysed by anthranilate synthase component I: MSC49_29810; anthranilate synthase component II: MSC49_29850.
(2) Anthranilate <=> N-(5-Phospho-D-ribosyl)anthranilate. N-(5-Phospho-D-ribosyl)anthranilate + Diphosphate <=> Anthranilate + 5-Phospho-alpha-D-ribose 1-diphosphate (R01073, EC 2.4.2.18). Catalysed by anthranilate phosphoribosyltransferase: trpD (MSC49_29860).
(3) N-(5-Phospho-D-ribosyl)anthranilate <=> 1-(2-Carboxyphenylamino)-1-deoxy-D-ribulose 5-phosphate (R03509, EC 5.3.1.24). Catalysed by phosphoribosylanthranilate isomerase: trpF (MSC49_00980), MSC49_06480.
(4) 1-(2-Carboxyphenylamino)-1-deoxy-D-ribulose 5-phosphate <=> Indoleglycerol phosphate. 1-(2-Carboxyphenylamino)-1-deoxy-D-ribulose 5-phosphate <=> Indoleglycerol phosphate + CO2 + H2O (R03508, EC 4.1.1.48). Catalysed by indole-3-glycerol phosphate synthase: trpC (MSC49_29870).
(5) Indoleglycerol phosphate <=> L-Tryptophan. L-Serine + Indoleglycerol phosphate <=> L-Tryptophan + D-Glyceraldehyde 3-phosphate + H2O (R02722, EC 4.2.1.20). Catalysed by tryptophan synthase alpha chain: trpA (MSC49_01020); tryptophan synthase beta chain: trpB (MSC49_00990).

## Threonine biosynthesis, aspartate => homoserine => threonine (module M00018, complete in this genome)
(1) L-Aspartate <=> 4-Phospho-L-aspartate. ATP + L-Aspartate <=> ADP + 4-Phospho-L-aspartate (R00480, EC 2.7.2.4). Catalysed by aspartate kinase: MSC49_30400.
(2) 4-Phospho-L-aspartate <=> L-Aspartate 4-semialdehyde. L-Aspartate 4-semialdehyde + Orthophosphate + NADP+ <=> 4-Phospho-L-aspartate + NADPH + H+ (R02291, EC 1.2.1.11). Catalysed by aspartate-semialdehyde dehydrogenase: asd (MSC49_18280).
(3) L-Aspartate 4-semialdehyde <=> L-Homoserine. L-Homoserine + NAD+ <=> L-Aspartate 4-semialdehyde + NADH + H+ (R01773, EC 1.1.1.3). Catalysed by homoserine dehydrogenase: MSC49_29620. Alternatively: L-Homoserine + NADP+ <=> L-Aspartate 4-semialdehyde + NADPH + H+ (R01775, EC 1.1.1.3). Catalysed by homoserine dehydrogenase: MSC49_29620.
(4) L-Homoserine <=> O-Phospho-L-homoserine. ATP + L-Homoserine <=> ADP + O-Phospho-L-homoserine (R01771, EC 2.7.1.39). Catalysed by homoserine kinase type II: thrB (MSC49_35900).
(5) O-Phospho-L-homoserine <=> L-Threonine. O-Phospho-L-homoserine + H2O <=> L-Threonine + Orthophosphate (R01466, EC 4.2.3.1). Catalysed by threonine synthase: thrC (MSC49_35580).

## Ornithine-ammonia cycle (module M00978, complete in this genome)
(1) Ammonia <=> L-Glutamine. ATP + L-Glutamate + Ammonia <=> ADP + Orthophosphate + L-Glutamine (R00253, EC 6.3.1.2). Catalysed by glutamine synthetase: glnA (MSC49_09600), glnII (MSC49_09620).
(2) L-Glutamine <=> Carbamoyl phosphate. 2 ATP + L-Glutamine + HCO3- + H2O <=> 2 ADP + Orthophosphate + L-Glutamate + Carbamoyl phosphate (R00575, EC 6.3.5.5). Catalysed by carbamoyl-phosphate synthase large subunit: carB (MSC49_29090); carbamoyl-phosphate synthase small subunit: carA (MSC49_35230).
(3) Carbamoyl phosphate <=> L-Citrulline. Carbamoyl phosphate + L-Ornithine <=> Orthophosphate + L-Citrulline (R01398, EC 2.1.3.3). Catalysed by ornithine carbamoyltransferase: argF (MSC49_08560).
(4) L-Citrulline <=> N-(L-Arginino)succinate. ATP + L-Citrulline + L-Aspartate <=> AMP + Diphosphate + N-(L-Arginino)succinate (R01954, EC 6.3.4.5). Catalysed by argininosuccinate synthase: argG (MSC49_08890).
(5) N-(L-Arginino)succinate <=> L-Arginine. N-(L-Arginino)succinate <=> Fumarate + L-Arginine (R01086, EC 4.3.2.1). Catalysed by argininosuccinate lyase: argH (MSC49_02830).
(6) L-Arginine <=> CO2 + Ammonia. L-Arginine + 2 H2O <=> L-Ornithine + CO2 + 2 Ammonia (R13308, EC 3.5.3.27). Catalysed by arginine dihydrolase: MSC49_09430.

## Leucine biosynthesis, 2-oxoisovalerate => 2-oxoisocaproate (module M00432, complete in this genome)
(1) 3-Methyl-2-oxobutanoic acid + Acetyl-CoA <=> alpha-Isopropylmalate. alpha-Isopropylmalate + CoA <=> Acetyl-CoA + 3-Methyl-2-oxobutanoic acid + H2O (R01213, EC 2.3.3.13). Catalysed by 2-isopropylmalate synthase: leuA (MSC49_05050), MSC49_29570.
(2) alpha-Isopropylmalate <=> (2R,3S)-3-Isopropylmalate. alpha-Isopropylmalate <=> 2-Isopropylmaleate + H2O (R03968, EC 4.2.1.33). Catalysed by 3-isopropylmalate/(R)-2-methylmalate dehydratase large subunit: leuC2 (MSC49_17510); 3-isopropylmalate/(R)-2-methylmalate dehydratase small subunit: leuD (MSC49_05950). Then: (2R,3S)-3-Isopropylmalate <=> 2-Isopropylmaleate + H2O (R04001, EC 4.2.1.33). Catalysed by 3-isopropylmalate/(R)-2-methylmalate dehydratase large subunit: leuC2; 3-isopropylmalate/(R)-2-methylmalate dehydratase small subunit: leuD.
(3) (2R,3S)-3-Isopropylmalate => 4-Methyl-2-oxopentanoate. (2R,3S)-3-Isopropylmalate + NAD+ <=> (2S)-2-Isopropyl-3-oxosuccinate + NADH + H+ (R04426, EC 1.1.1.85). Catalysed by 3-isopropylmalate dehydrogenase: leuB2 (MSC49_08440). Then: 4-Methyl-2-oxopentanoate + CO2 <=> (2S)-2-Isopropyl-3-oxosuccinate (R01652). Non-enzymatic.

## dTDP-L-Rha biosynthesis, Glc-1P => dTDP-L-Rha (module M00793, complete in this genome)
(1) D-Glucose 1-phosphate <=> dTDP-glucose. dTTP + D-Glucose 1-phosphate <=> Diphosphate + dTDP-glucose (R02328, EC 2.7.7.24). Catalysed by glucose-1-phosphate thymidylyltransferase: MSC49_14490, MSC49_40480.
(2) dTDP-glucose <=> dTDP-4-oxo-6-deoxy-D-glucose. dTDP-glucose <=> dTDP-4-oxo-6-deoxy-D-glucose + H2O (R06513, EC 4.2.1.46). Catalysed by dTDP-glucose 4,6-dehydratase: rffG_1 (MSC49_14520), rffG_2 (MSC49_40450).
(3) dTDP-4-oxo-6-deoxy-D-glucose <=> dTDP-4-dehydro-beta-L-rhamnose (R06514, EC 5.1.3.13). Catalysed by dTDP-4-dehydrorhamnose 3,5-epimerase: MSC49_14510, MSC49_40460.
(4) dTDP-4-dehydro-beta-L-rhamnose <=> dTDP-L-rhamnose. dTDP-L-rhamnose + NADP+ <=> dTDP-4-dehydro-beta-L-rhamnose + NADPH + H+ (R02777, EC 1.1.1.133). Catalysed by dTDP-4-dehydrorhamnose reductase: rfbD_1 (MSC49_14500), rfbD_2 (MSC49_40470).

## Cysteine biosynthesis, serine => cysteine (module M00021, complete in this genome)
(1) L-Serine <=> O-Acetyl-L-serine. L-Serine + Acetyl-CoA <=> O-Acetyl-L-serine + CoA (R00586, EC 2.3.1.30). Catalysed by serine O-acetyltransferase: MSC49_05640, cysE_1 (MSC49_11410), cysE_2 (MSC49_11530), MSC49_17730.
(2) O-Acetyl-L-serine + Hydrogen sulfide <=> L-Cysteine. O-Acetyl-L-serine + Hydrogen sulfide <=> L-Cysteine + Acetate (R00897, EC 2.5.1.47). Catalysed by cysteine synthase: cysK2 (MSC49_24150), MSC49_30270.

## Riboflavin biosynthesis, plants and bacteria, GTP => riboflavin/FMN/FAD (module M00125, partly present)
(1) GTP <=> 2,5-Diamino-6-(5-phospho-D-ribosylamino)pyrimidin-4(3H)-one. GTP + 4 H2O <=> Formate + 2,5-Diamino-6-(5-phospho-D-ribosylamino)pyrimidin-4(3H)-one + 2 Orthophosphate (R00425, EC 3.5.4.25). Catalysed by 3,4-dihydroxy 2-butanone 4-phosphate synthase / GTP cyclohydrolase II: ribA (MSC49_12770).
(2) 2,5-Diamino-6-(5-phospho-D-ribosylamino)pyrimidin-4(3H)-one <=> 5-Amino-6-(5'-phosphoribosylamino)uracil. 2,5-Diamino-6-(5-phospho-D-ribosylamino)pyrimidin-4(3H)-one + H2O <=> 5-Amino-6-(5'-phosphoribosylamino)uracil + Ammonia (R03459, EC 3.5.4.26). Catalysed by diaminohydroxyphosphoribosylaminopyrimidine deaminase / 5-amino-6-(5-phosphoribosylamino)uracil reductase: ribD (MSC49_19580).
(3) 5-Amino-6-(5'-phosphoribosylamino)uracil <=> 5-Amino-6-(5'-phospho-D-ribitylamino)uracil. 5-Amino-6-(5'-phospho-D-ribitylamino)uracil + NADP+ <=> 5-Amino-6-(5'-phosphoribosylamino)uracil + NADPH + H+ (R03458, EC 1.1.1.193). Catalysed by diaminohydroxyphosphoribosylaminopyrimidine deaminase / 5-amino-6-(5-phosphoribosylamino)uracil reductase: ribD.
(4) 5-Amino-6-(5'-phospho-D-ribitylamino)uracil <=> 5-Amino-6-(1-D-ribitylamino)uracil. Reaction R07280. No gene is listed for this step.
(5) New starting compound: D-Ribulose 5-phosphate <=> L-3,4-Dihydroxybutan-2-one 4-phosphate. D-Ribulose 5-phosphate <=> L-3,4-Dihydroxybutan-2-one 4-phosphate + Formate (R07281, EC 4.1.99.12). Catalysed by 3,4-dihydroxy 2-butanone 4-phosphate synthase / GTP cyclohydrolase II: ribA.
(6) 5-Amino-6-(1-D-ribitylamino)uracil + L-3,4-Dihydroxybutan-2-one 4-phosphate <=> 6,7-Dimethyl-8-(D-ribityl)lumazine. 5-Amino-6-(1-D-ribitylamino)uracil + L-3,4-Dihydroxybutan-2-one 4-phosphate <=> 6,7-Dimethyl-8-(D-ribityl)lumazine + 2 H2O + Orthophosphate (R04457, EC 2.5.1.78). Catalysed by 6,7-dimethyl-8-ribityllumazine synthase: ribH1 (MSC49_19610).
(7) 6,7-Dimethyl-8-(D-ribityl)lumazine <=> Riboflavin. 2 6,7-Dimethyl-8-(D-ribityl)lumazine <=> Riboflavin + 5-Amino-6-(1-D-ribitylamino)uracil (R00066, EC 2.5.1.9). Catalysed by riboflavin synthase: ribE (MSC49_19590).
(8) Riboflavin <=> FMN. ATP + Riboflavin <=> ADP + FMN (R00549, EC 2.7.1.26). Catalysed by riboflavin kinase / FMN adenylyltransferase: MSC49_35130.
(9) FMN <=> FAD. ATP + FMN <=> Diphosphate + FAD (R00161, EC 2.7.7.2). Catalysed by riboflavin kinase / FMN adenylyltransferase: MSC49_35130.

## C5 isoprenoid biosynthesis, non-mevalonate pathway (module M00096, partly present)
(1) D-Glyceraldehyde 3-phosphate + Pyruvate <=> 1-Deoxy-D-xylulose 5-phosphate. Pyruvate + D-Glyceraldehyde 3-phosphate <=> 1-Deoxy-D-xylulose 5-phosphate + CO2 (R05636, EC 2.2.1.7). Catalysed by 1-deoxy-D-xylulose-5-phosphate synthase: dxs (MSC49_12290).
(2) 1-Deoxy-D-xylulose 5-phosphate <=> 2-C-Methyl-D-erythritol 4-phosphate. 2-C-Methyl-D-erythritol 4-phosphate + NADP+ <=> 1-Deoxy-D-xylulose 5-phosphate + NADPH + H+ (R05688, EC 1.1.1.267). Catalysed by 1-deoxy-D-xylulose-5-phosphate reductoisomerase: dxr (MSC49_25780).
(3) 2-C-Methyl-D-erythritol 4-phosphate <=> 4-(Cytidine 5'-diphospho)-2-C-methyl-D-erythritol. 2-C-Methyl-D-erythritol 4-phosphate + CTP <=> 4-(Cytidine 5'-diphospho)-2-C-methyl-D-erythritol + Diphosphate (R05633, EC 2.7.7.60). Catalysed by 2-C-methyl-D-erythritol 4-phosphate cytidylyltransferase / 2-C-methyl-D-erythritol 2,4-cyclodiphosphate synthase: ispDF (MSC49_24380).
(4) 4-(Cytidine 5'-diphospho)-2-C-methyl-D-erythritol <=> 2-Phospho-4-(cytidine 5'-diphospho)-2-C-methyl-D-erythritol. 4-(Cytidine 5'-diphospho)-2-C-methyl-D-erythritol + ATP <=> 2-Phospho-4-(cytidine 5'-diphospho)-2-C-methyl-D-erythritol + ADP (R05634, EC 2.7.1.148). Catalysed by 4-diphosphocytidyl-2-C-methyl-D-erythritol kinase: ispE (MSC49_20380).
(5) 2-Phospho-4-(cytidine 5'-diphospho)-2-C-methyl-D-erythritol <=> 2-C-Methyl-D-erythritol 2,4-cyclodiphosphate. 2-Phospho-4-(cytidine 5'-diphospho)-2-C-methyl-D-erythritol <=> 2-C-Methyl-D-erythritol 2,4-cyclodiphosphate + CMP (R05637, EC 4.6.1.12). Catalysed by 2-C-methyl-D-erythritol 4-phosphate cytidylyltransferase / 2-C-methyl-D-erythritol 2,4-cyclodiphosphate synthase: ispDF.
(6) 2-C-Methyl-D-erythritol 2,4-cyclodiphosphate <=> 1-Hydroxy-2-methyl-2-butenyl 4-diphosphate. 2-C-Methyl-D-erythritol 2,4-cyclodiphosphate + 2 Reduced ferredoxin <=> 1-Hydroxy-2-methyl-2-butenyl 4-diphosphate + H2O + 2 Oxidized ferredoxin (R08689, EC 1.17.7.1). Catalysed by (E)-4-hydroxy-3-methylbut-2-enyl-diphosphate synthase: ispG (MSC49_12450). Alternatively: 1-Hydroxy-2-methyl-2-butenyl 4-diphosphate + H2O + Oxidized flavodoxin <=> 2-C-Methyl-D-erythritol 2,4-cyclodiphosphate + Reduced flavodoxin (R10859, EC 1.17.7.3). Catalysed by (E)-4-hydroxy-3-methylbut-2-enyl-diphosphate synthase: ispG.
(7) 1-Hydroxy-2-methyl-2-butenyl 4-diphosphate <=> Isopentenyl diphosphate. 1-Hydroxy-2-methyl-2-butenyl 4-diphosphate + 2 Reduced ferredoxin + 2 H+ <=> Isopentenyl diphosphate + 2 Oxidized ferredoxin + H2O (R05884, EC 1.17.7.4). Catalysed by 4-hydroxy-3-methylbut-2-en-1-yl diphosphate reductase: ispH1 (MSC49_35910).
(8) Isopentenyl diphosphate <=> Dimethylallyl diphosphate. Reaction R01123. No gene is listed for this step.

## Lysine biosynthesis, DAP aminotransferase pathway, aspartate => lysine (module M00527, partly present)
(1) L-Aspartate <=> 4-Phospho-L-aspartate. Reaction R00480 (MSC49_30400), as in step 1 of module M00018.
(2) 4-Phospho-L-aspartate <=> L-Aspartate 4-semialdehyde. Reaction R02291 (asd), as in step 2 of module M00018.
(3) L-Aspartate 4-semialdehyde <=> (2S,4S)-4-Hydroxy-2,3,4,5-tetrahydrodipicolinate. L-Aspartate 4-semialdehyde + Pyruvate <=> (2S,4S)-4-Hydroxy-2,3,4,5-tetrahydrodipicolinate + H2O (R10147, EC 4.3.3.7). Catalysed by 4-hydroxy-tetrahydrodipicolinate synthase: dapA (MSC49_02220).
(4) (2S,4S)-4-Hydroxy-2,3,4,5-tetrahydrodipicolinate <=> 2,3,4,5-Tetrahydrodipicolinate. 2,3,4,5-Tetrahydrodipicolinate + NAD+ + H2O <=> (2S,4S)-4-Hydroxy-2,3,4,5-tetrahydrodipicolinate + NADH + H+ (R04198, EC 1.17.1.8). Catalysed by 4-hydroxy-tetrahydrodipicolinate reductase: dapB (MSC49_18730). Alternatively: 2,3,4,5-Tetrahydrodipicolinate + NADP+ + H2O <=> (2S,4S)-4-Hydroxy-2,3,4,5-tetrahydrodipicolinate + NADPH + H+ (R04199, EC 1.17.1.8). Catalysed by 4-hydroxy-tetrahydrodipicolinate reductase: dapB.
(5) 2,3,4,5-Tetrahydrodipicolinate <=> LL-2,6-Diaminoheptanedioate. Reaction R07613. No gene is listed for this step.
(6) LL-2,6-Diaminoheptanedioate <=> meso-2,6-Diaminoheptanedioate (R02735, EC 5.1.1.7). Catalysed by diaminopimelate epimerase: dapF (MSC49_03630).
(7) meso-2,6-Diaminoheptanedioate <=> L-Lysine. meso-2,6-Diaminoheptanedioate <=> L-Lysine + CO2 (R00451, EC 4.1.1.20). Catalysed by diaminopimelate decarboxylase: lysA (MSC49_02810), lysA1 (MSC49_36270).

## Heme biosynthesis, plants and bacteria, glutamate => heme (module M00121, partly present)
(1) L-Glutamate <=> L-Glutamyl-tRNA(Glu). tRNA(Glu) + L-Glutamate + ATP <=> L-Glutamyl-tRNA(Glu) + Diphosphate + AMP (R05578, EC 6.1.1.17). Catalysed by glutamyl-tRNA synthetase: gltX_1 (MSC49_06460), gltX_3 (MSC49_25670).
(2) L-Glutamyl-tRNA(Glu) <=> (S)-4-Amino-5-oxopentanoate. Reaction R04109. No gene is listed for this step.
(3) (S)-4-Amino-5-oxopentanoate <=> 5-Aminolevulinate. Reaction R02272. No gene is listed for this step.
(4) 5-Aminolevulinate <=> Porphobilinogen. 2 5-Aminolevulinate <=> Porphobilinogen + 2 H2O (R00036, EC 4.2.1.24). Catalysed by porphobilinogen synthase: hemB (MSC49_22590).
(5) Porphobilinogen <=> Hydroxymethylbilane. 4 Porphobilinogen + H2O <=> Hydroxymethylbilane + 4 Ammonia (R00084, EC 2.5.1.61). Catalysed by hydroxymethylbilane synthase: hemC (MSC49_30100).
(6) Hydroxymethylbilane <=> Uroporphyrinogen III. Hydroxymethylbilane <=> Uroporphyrinogen III + H2O (R03165, EC 4.2.1.75). Catalysed by uroporphyrinogen-III synthase: MSC49_30090.
(7) Uroporphyrinogen III <=> Coproporphyrinogen III. Uroporphyrinogen III <=> Coproporphyrinogen III + 4 CO2 (R03197, EC 4.1.1.37). Catalysed by uroporphyrinogen decarboxylase: hemE (MSC49_05260).
(8) Coproporphyrinogen III <=> Protoporphyrinogen IX. Coproporphyrinogen III + 2 S-Adenosyl-L-methionine <=> Protoporphyrinogen IX + 2 CO2 + 2 L-Methionine + 2 5'-Deoxyadenosine (R06895, EC 1.3.98.3). Catalysed by oxygen-independent coproporphyrinogen III oxidase: hemN_2 (MSC49_34270).
(9) Protoporphyrinogen IX => Protoporphyrin. Protoporphyrinogen IX + 3 Acceptor <=> Protoporphyrin + 3 Reduced acceptor (R12605, EC 1.3.99.-). Catalysed by protoporphyrinogen IX oxidase: MSC49_05250.
(10) Protoporphyrin <=> Heme. Protoporphyrin + Fe2+ <=> Heme + 2 H+ (R00310, EC 4.98.1.1). Catalysed by protoporphyrin/coproporphyrin ferrochelatase: hemH (MSC49_35430).

## Siroheme biosynthesis, glutamyl-tRNA => siroheme (module M00846, partly present)
(1) L-Glutamyl-tRNA(Glu) <=> (S)-4-Amino-5-oxopentanoate. Reaction R04109. No gene is listed for this step.
(2) (S)-4-Amino-5-oxopentanoate <=> 5-Aminolevulinate. Reaction R02272. No gene is listed for this step.
(3) 5-Aminolevulinate <=> Porphobilinogen. Reaction R00036 (hemB), as in step 4 of module M00121.
(4) Porphobilinogen <=> Hydroxymethylbilane. Reaction R00084 (hemC), as in step 5 of module M00121.
(5) Hydroxymethylbilane <=> Uroporphyrinogen III. Reaction R03165 (MSC49_30090), as in step 6 of module M00121.
(6) Uroporphyrinogen III <=> Precorrin 2. 2 S-Adenosyl-L-methionine + Uroporphyrinogen III <=> 2 S-Adenosyl-L-homocysteine + Precorrin 2 (R03194, EC 2.1.1.107). Catalysed by uroporphyrin-III C-methyltransferase / precorrin-2 dehydrogenase / sirohydrochlorin ferrochelatase: cysG (MSC49_18770).
(7) Precorrin 2 <=> Sirohydrochlorin. Precorrin 2 + NAD+ <=> Sirohydrochlorin + NADH + H+ (R03947, EC 1.3.1.76). Catalysed by uroporphyrin-III C-methyltransferase / precorrin-2 dehydrogenase / sirohydrochlorin ferrochelatase: cysG.
(8) Sirohydrochlorin <=> Siroheme. Siroheme + 2 H+ <=> Fe2+ + Sirohydrochlorin (R02864, EC 4.99.1.4). Catalysed by uroporphyrin-III C-methyltransferase / precorrin-2 dehydrogenase / sirohydrochlorin ferrochelatase: cysG.

## Ubiquinone biosynthesis, prokaryotes, chorismate (+ polyprenyl-PP) => ubiquinol (module M00117, partly present)
(1) Chorismate <=> 4-Hydroxybenzoate. Reaction R01302. No gene is listed for this step.
(2) 4-Hydroxybenzoate + all-trans-Polyprenyl diphosphate <=> 4-Hydroxy-3-polyprenylbenzoate. all-trans-Polyprenyl diphosphate + 4-Hydroxybenzoate <=> 4-Hydroxy-3-polyprenylbenzoate + Diphosphate (R05000, EC 2.5.1.39). Catalysed by 4-hydroxybenzoate polyprenyltransferase: ubiA (MSC49_35980).
(3) 4-Hydroxy-3-polyprenylbenzoate <=> 2-Polyprenylphenol. Reaction R04985. No gene is listed for this step.
(4) 2-Polyprenylphenol <=> 2-Polyprenyl-6-hydroxyphenol. Reaction R08768. No gene is listed for this step.
(5) 2-Polyprenyl-6-hydroxyphenol <=> 2-Polyprenyl-6-methoxyphenol. 2-Polyprenyl-6-hydroxyphenol + S-Adenosyl-L-methionine <=> 2-Polyprenyl-6-methoxyphenol + S-Adenosyl-L-homocysteine (R08769, EC 2.1.1.222). Catalysed by 2-polyprenyl-6-hydroxyphenyl methylase / 3-demethylubiquinone-9 3-methyltransferase: ubiG (MSC49_30420).
(6) 2-Polyprenyl-6-methoxyphenol <=> 2-Methoxy-6-all-trans-polyprenyl-1,4-benzoquinol. 2-Polyprenyl-6-methoxyphenol + Oxygen <=> 2-Methoxy-6-all-trans-polyprenyl-1,4-benzoquinol + H2O (R12658, EC 1.14.13.-). Catalysed by 2-octaprenyl-6-methoxyphenol hydroxylase: ubiH (MSC49_28940).
(7) 2-Methoxy-6-all-trans-polyprenyl-1,4-benzoquinol <=> 5-Methoxy-2-methyl-3-(all-trans-polyprenyl)benzene-1,4-diol. S-Adenosyl-L-methionine + 2-Methoxy-6-all-trans-polyprenyl-1,4-benzoquinol <=> S-Adenosyl-L-homocysteine + 5-Methoxy-2-methyl-3-(all-trans-polyprenyl)benzene-1,4-diol (R09737, EC 2.1.1.201). Catalysed by demethylmenaquinone methyltransferase / 2-methoxy-6-polyprenyl-1,4-benzoquinol methylase: ubiE (MSC49_31190).
(8) 5-Methoxy-2-methyl-3-(all-trans-polyprenyl)benzene-1,4-diol <=> 3-Demethylubiquinol. Reaction R12067. No gene is listed for this step.
(9) 3-Demethylubiquinol <=> Ubiquinol. S-Adenosyl-L-methionine + 3-Demethylubiquinol <=> S-Adenosyl-L-homocysteine + Ubiquinol (R12657, EC 2.1.1.64). Catalysed by 2-polyprenyl-6-hydroxyphenyl methylase / 3-demethylubiquinone-9 3-methyltransferase: ubiG.

## Glyoxylate cycle (module M00012, partly present)
(1) Acetyl-CoA + Oxaloacetate <=> Citrate. Citrate + CoA <=> Acetyl-CoA + H2O + Oxaloacetate (R00351, EC 2.3.3.1). Catalysed by citrate synthase: gltA (MSC49_25680).
(2) Citrate <=> cis-Aconitate. Citrate <=> cis-Aconitate + H2O (R01325, EC 4.2.1.3). Catalysed by aconitate hydratase A / 2-methylisocitrate dehydratase: MSC49_05040.
(3) cis-Aconitate <=> Isocitrate. Isocitrate <=> cis-Aconitate + H2O (R01900, EC 4.2.1.3). Catalysed by aconitate hydratase A / 2-methylisocitrate dehydratase: MSC49_05040.
(4) Isocitrate <=> Glyoxylate. Reaction R00479. No gene is listed for this step.
(5) Acetyl-CoA + Glyoxylate => (S)-Malate. Reaction R00472 or R00473 then R10612. No gene is listed for this step.
(6) (S)-Malate <=> Oxaloacetate. (S)-Malate + NAD+ <=> Oxaloacetate + NADH + H+ (R00342, EC 1.1.1.37). Catalysed by malate dehydrogenase: mdh (MSC49_14330).

## Pantothenate biosynthesis, valine/L-aspartate => pantothenate (module M00119, partly present)
(1) L-Valine <=> 3-Methyl-2-oxobutanoic acid. Reaction R01214 (MSC49_26590, MSC49_36260), as in step 5 of module M00019.
(2) 3-Methyl-2-oxobutanoic acid <=> 2-Dehydropantoate. 5,10-Methylenetetrahydrofolate + 3-Methyl-2-oxobutanoic acid + H2O <=> Tetrahydrofolate + 2-Dehydropantoate (R01226, EC 2.1.2.11). Catalysed by 3-methyl-2-oxobutanoate hydroxymethyltransferase: panB (MSC49_35420).
(3) 2-Dehydropantoate <=> (R)-Pantoate. (R)-Pantoate + NADP+ <=> 2-Dehydropantoate + NADPH + H+ (R02472, EC 1.1.1.169). Catalysed by 2-dehydropantoate 2-reductase: MSC49_22210.
(4) New starting compound: L-Aspartate <=> beta-Alanine. Reaction R00489. No gene is listed for this step.
(5) (R)-Pantoate + beta-Alanine <=> Pantothenate. ATP + (R)-Pantoate + beta-Alanine <=> AMP + Diphosphate + Pantothenate (R02473, EC 6.3.2.1). Catalysed by pantoate--beta-alanine ligase: panC2 (MSC49_33850).

## C10-C20 isoprenoid biosynthesis, bacteria (module M00364, partly present)
(1) Dimethylallyl diphosphate + Isopentenyl diphosphate <=> Geranyl diphosphate. Dimethylallyl diphosphate + Isopentenyl diphosphate <=> Diphosphate + Geranyl diphosphate (R01658, EC 2.5.1.1). Catalysed by farnesyl diphosphate synthase: ispA (MSC49_13140).
(2) Geranyl diphosphate + Isopentenyl diphosphate <=> trans,trans-Farnesyl diphosphate. Geranyl diphosphate + Isopentenyl diphosphate <=> Diphosphate + trans,trans-Farnesyl diphosphate (R02003, EC 2.5.1.10). Catalysed by farnesyl diphosphate synthase: ispA.
(3) trans,trans-Farnesyl diphosphate + Isopentenyl diphosphate <=> Geranylgeranyl diphosphate. Reaction R02061. No gene is listed for this step.

## Further reactions
  Geranylgeranyl diphosphate <=> Prephytoene diphosphate. 2 Geranylgeranyl diphosphate <=> Diphosphate + Prephytoene diphosphate (R02065, EC 2.5.1.32). Catalysed by 15-cis-phytoene synthase: crtB (MSC49_27170).
  Prephytoene diphosphate <=> 15-cis-Phytoene. Prephytoene diphosphate <=> Diphosphate + 15-cis-Phytoene (R04218, EC 2.5.1.32). Catalysed by 15-cis-phytoene synthase: crtB.
  Acetyl-CoA <=> Acetoacetyl-CoA. 2 Acetyl-CoA <=> CoA + Acetoacetyl-CoA (R00238, EC 2.3.1.9). Catalysed by acetyl-CoA C-acetyltransferase: MSC49_08750, phbA (MSC49_18310), thlA (MSC49_32460), MSC49_35310.
  (5S,6S)-6-Amino-5-hydroxycyclohexa-1,3-diene-1-carboxylate <=> (1R,6S)-6-Amino-5-oxocyclohex-2-ene-1-carboxylate (R09707, EC 5.3.3.17). Catalysed by trans-2,3-dihydro-3-hydroxyanthranilate isomerase: MSC49_10660.
  Chorismate <=> Isochorismate (R01717, EC 5.4.4.2). Catalysed by isochorismate synthase: MSC49_37310.
  2-Phosphoglycolate <=> Glycolate. 2-Phosphoglycolate + H2O <=> Glycolate + Orthophosphate (R01334, EC 3.1.3.18). Catalysed by phosphoglycolate phosphatase: gph (MSC49_11910).
  Glycolate + Oxygen <=> Glyoxylate + Hydrogen peroxide (R00475, EC 1.1.3.15). Catalysed by glycolate dehydrogenase FAD-linked subunit: MSC49_17420; glycolate dehydrogenase FAD-binding subunit: glcE (MSC49_17430); glycolate dehydrogenase iron-sulfur subunit: MSC49_17440.
  Glyoxylate + L-Glutamate <=> 2-Oxoglutarate + Glycine. Glycine + 2-Oxoglutarate <=> Glyoxylate + L-Glutamate (R00372, EC 2.6.1.44). Catalysed by alanine-glyoxylate transaminase / serine-glyoxylate transaminase / serine-pyruvate transaminase: MSC49_04680.
  Glycine <=> L-Serine. 5,10-Methylenetetrahydrofolate + Glycine + H2O <=> Tetrahydrofolate + L-Serine (R00945, EC 2.1.2.1). Catalysed by glycine hydroxymethyltransferase: glyA (MSC49_19560).
  L-Serine + Glyoxylate <=> Hydroxypyruvate + Glycine (R00588, EC 2.6.1.45). Catalysed by alanine-glyoxylate transaminase / serine-glyoxylate transaminase / serine-pyruvate transaminase: MSC49_04680.
  Hydroxypyruvate <=> D-Glycerate. D-Glycerate + NAD+ <=> Hydroxypyruvate + NADH + H+ (R01388, EC 1.1.1.26, 1.1.1.29). Catalysed by glyoxylate reductase: MSC49_10860; glycerate dehydrogenase: MSC49_04670.
  Glycine <=> Ammonia. Glycine + Tetrahydrofolate + NAD+ <=> 5,10-Methylenetetrahydrofolate + Ammonia + CO2 + NADH + H+ (R01221, EC 1.4.1.27). Catalysed by glycine cleavage system P protein (glycine dehydrogenase) subunit 1: gcvPA (MSC49_11500); glycine cleavage system P protein (glycine dehydrogenase) subunit 2: MSC49_11510; dihydrolipoyl dehydrogenase: lpdA2 (MSC49_07820), lpdA1 (MSC49_17140); glycine cleavage system T protein (aminomethyltransferase): gcvT2 (MSC49_11480); glycine cleavage system H protein: gcvH (MSC49_11490).
  Demethylmenaquinol <=> Menaquinol. Demethylmenaquinol + S-Adenosyl-L-methionine <=> Menaquinol + S-Adenosyl-L-homocysteine (R09736, EC 2.1.1.163). Catalysed by demethylmenaquinone methyltransferase / 2-methoxy-6-polyprenyl-1,4-benzoquinol methylase: ubiE.
  D-Fructose 6-phosphate <=> D-Mannose 6-phosphate. D-Mannose 6-phosphate <=> D-Fructose 6-phosphate (R00772, EC 5.3.1.8). Catalysed by mannose-1-phosphate guanylyltransferase / mannose-6-phosphate isomerase: manC_1 (MSC49_09250), manC_2 (MSC49_30030).
  D-Mannose 6-phosphate <=> D-Mannose 1-phosphate (R01818, EC 5.4.2.8). Catalysed by phosphomannomutase / phosphoglucomutase: MSC49_26260.
  D-Mannose 1-phosphate <=> GDP-mannose. GTP + D-Mannose 1-phosphate <=> Diphosphate + GDP-mannose (R00885, EC 2.7.7.13). Catalysed by mannose-1-phosphate guanylyltransferase / mannose-6-phosphate isomerase: manC_1, manC_2.
  L-Galactose <=> L-Galactono-1,4-lactone. L-Galactose + NAD+ <=> L-Galactono-1,4-lactone + NADH + H+ (R07675, EC 1.1.1.122). Catalysed by D-threo-aldose 1-dehydrogenase: fdh (MSC49_31580).
  Glycine <=> 5-Aminolevulinate. Succinyl-CoA + Glycine <=> 5-Aminolevulinate + CoA + CO2 (R00830, EC 2.3.1.37). Catalysed by 5-aminolevulinate synthase: MSC49_07890.
  Anthraniloyl-CoA <=> 2-Methylquinolin-4-ol. Anthraniloyl-CoA + 2 Malonyl-CoA <=> 2-Methylquinolin-4-ol + 3 CO2 + 3 CoA (R12049, EC 2.3.1.-). Catalysed by acyl carrier protein: acpP (MSC49_06110), MSC49_35800.
  Indoleglycerol phosphate <=> Indole. Indoleglycerol phosphate <=> Indole + D-Glyceraldehyde 3-phosphate (R02340, EC 4.2.1.20). Catalysed by tryptophan synthase alpha chain: trpA; tryptophan synthase beta chain: trpB.
  L-Methionine <=> S-Adenosyl-L-methionine. Orthophosphate + Diphosphate + S-Adenosyl-L-methionine <=> ATP + L-Methionine + H2O (R00177, EC 2.5.1.6). Catalysed by S-adenosylmethionine synthetase: metK (MSC49_30670).
  L-4-Hydroxyphenylglycine + L-Arginine + L-Serine <=> Nocardicin G. 5 ATP + 3 L-4-Hydroxyphenylglycine + L-Arginine + L-Serine + H2O <=> 5 AMP + 5 Diphosphate + Nocardicin G + L-4-Hydroxyphenylglycyl-L-arginine (R10880). Catalysed by MbtH protein: MSC49_21160, MSC49_37350, MSC49_38620.
  L-Tryptophan <=> Tryptamine. L-Tryptophan <=> Tryptamine + CO2 (R00685, EC 4.1.1.105, 4.1.1.28). Catalysed by aromatic-L-amino-acid/L-tryptophan decarboxylase: MSC49_09560.
  3,4-Dehydrorhodopin <=> Anhydrorhodovibrin. 3,4-Dehydrorhodopin + S-Adenosyl-L-methionine <=> Anhydrorhodovibrin + S-Adenosyl-L-homocysteine (R07521, EC 2.1.1.210). Catalysed by demethylspheroidene O-methyltransferase: MSC49_06020.
  Hydroxyspirilloxanthin <=> Spirilloxanthin. Hydroxyspirilloxanthin + S-Adenosyl-L-methionine <=> Spirilloxanthin + S-Adenosyl-L-homocysteine (R07524, EC 2.1.1.210). Catalysed by demethylspheroidene O-methyltransferase: MSC49_06020.
  1'-Hydroxy-1',2'-dihydro-beta,psi-caroten-4'-one <=> Thiothece-474. 1'-Hydroxy-1',2'-dihydro-beta,psi-caroten-4'-one + S-Adenosyl-L-methionine <=> Thiothece-474 + S-Adenosyl-L-homocysteine (R12753, EC 2.1.1.210). Catalysed by demethylspheroidene O-methyltransferase: MSC49_06020.
  N6-Hydroxy-L-lysine <=> N6-Acetyl-N6-hydroxy-L-lysine. Acetyl-CoA + N6-Hydroxy-L-lysine <=> CoA + N6-Acetyl-N6-hydroxy-L-lysine (R03168, EC 2.3.1.102). Catalysed by acetyl CoA:N6-hydroxylysine acetyl transferase: MSC49_38630.
  Prephenate <=> Phenylpyruvate. Prephenate <=> Phenylpyruvate + H2O + CO2 (R01373, EC 4.2.1.51). Catalysed by prephenate dehydratase: pheA (MSC49_22070).
  Phenylpyruvate <=> L-Phenylalanine. L-Phenylalanine + 2-Oxoglutarate <=> Phenylpyruvate + L-Glutamate (R00694, EC 2.6.1.1, 2.6.1.9). Catalysed by aspartate aminotransferase: aatA3 (MSC49_22390); histidinol-phosphate aminotransferase: hisC.
  L-Arogenate <=> L-Tyrosine. L-Arogenate + NAD+ <=> L-Tyrosine + CO2 + NADH + H+ (R00732, EC 1.3.1.43). Catalysed by cyclohexadieny/prephenate dehydrogenase: tyrC (MSC49_28970).
  L-Arogenate <=> L-Phenylalanine. L-Arogenate <=> L-Phenylalanine + H2O + CO2 (R00691, EC 4.2.1.51). Catalysed by prephenate dehydratase: pheA.
  L-Glutamate + L-Cysteine => gamma-L-Glutamyl-L-cysteine. ATP + L-Glutamate + L-Cysteine <=> ADP + Orthophosphate + gamma-L-Glutamyl-L-cysteine (R00894, EC 6.3.2.2). Catalysed by glutamate---cysteine ligase: gshA (MSC49_35940).
